Pathway: Purine metabolism - Labrenzia sp. CP4
KEGG pathway lap00230
Organism: Labrenzia sp. CP4 (Prokaryotes > Bacteria > Alphaproteobacteria > Labrenzia)
The steps and any description are KEGG's general ones. This genome's genes are matched to them by orthology.
Only part of this genome's gene assignments is listed here.
Class: Metabolism > Nucleotide metabolism

[De novo purine biosynthesis, PRPP + glutamine => IMP (module M00048, complete in this genome)]
Step 1: 5-Phospho-alpha-D-ribose 1-diphosphate + L-Glutamine => 5-Phosphoribosylamine. 5-Phosphoribosylamine + Diphosphate + L-Glutamate <=> L-Glutamine + 5-Phospho-alpha-D-ribose 1-diphosphate + H2O (R01072, EC 2.4.2.14). Catalysed by amidophosphoribosyltransferase: ACP90_17300.
Step 2: 5-Phosphoribosylamine => 5'-Phosphoribosylglycinamide. ATP + 5-Phosphoribosylamine + Glycine <=> ADP + Orthophosphate + 5'-Phosphoribosylglycinamide (R04144, EC 6.3.4.13). Catalysed by phosphoribosylamine---glycine ligase: ACP90_23060.
Step 3: 5'-Phosphoribosylglycinamide => 5'-Phosphoribosyl-N-formylglycinamide. 10-Formyltetrahydrofolate + 5'-Phosphoribosylglycinamide <=> Tetrahydrofolate + 5'-Phosphoribosyl-N-formylglycinamide (R04325, EC 2.1.2.2). Catalysed by phosphoribosylglycinamide formyltransferase 1: ACP90_16985.
Step 4: 5'-Phosphoribosyl-N-formylglycinamide => 2-(Formamido)-N1-(5'-phosphoribosyl)acetamidine. ATP + 5'-Phosphoribosyl-N-formylglycinamide + L-Glutamine + H2O <=> ADP + Orthophosphate + 2-(Formamido)-N1-(5'-phosphoribosyl)acetamidine + L-Glutamate (R04463, EC 6.3.5.3). Catalysed by phosphoribosylformylglycinamidine synthase subunit PurS: ACP90_11205; phosphoribosylformylglycinamidine synthase subunit PurQ / glutaminase: ACP90_11195; phosphoribosylformylglycinamidine synthase subunit PurL: ACP90_11145.
Step 5: 2-(Formamido)-N1-(5'-phosphoribosyl)acetamidine => Aminoimidazole ribotide. ATP + 2-(Formamido)-N1-(5'-phosphoribosyl)acetamidine <=> ADP + Orthophosphate + Aminoimidazole ribotide (R04208, EC 6.3.3.1). Catalysed by phosphoribosylformylglycinamidine cyclo-ligase: ACP90_16980.
Step 6: Aminoimidazole ribotide => 5-Carboxyamino-1-(5-phospho-D-ribosyl)imidazole. ATP + Aminoimidazole ribotide + HCO3- <=> ADP + Orthophosphate + 5-Carboxyamino-1-(5-phospho-D-ribosyl)imidazole (R07404, EC 6.3.4.18). Catalysed by 5-(carboxyamino)imidazole ribonucleotide synthase: ACP90_04640.
Step 7: 5-Carboxyamino-1-(5-phospho-D-ribosyl)imidazole <=> 1-(5-Phospho-D-ribosyl)-5-amino-4-imidazolecarboxylate (R07405, EC 5.4.99.18). Catalysed by 5-(carboxyamino)imidazole ribonucleotide mutase: purE (ACP90_04645).
Step 8: 1-(5-Phospho-D-ribosyl)-5-amino-4-imidazolecarboxylate <=> 1-(5'-Phosphoribosyl)-5-amino-4-(N-succinocarboxamide)-imidazole. ATP + 1-(5-Phospho-D-ribosyl)-5-amino-4-imidazolecarboxylate + L-Aspartate <=> ADP + Orthophosphate + 1-(5'-Phosphoribosyl)-5-amino-4-(N-succinocarboxamide)-imidazole (R04591, EC 6.3.2.6). Catalysed by phosphoribosylaminoimidazole-succinocarboxamide synthase: ACP90_11215.
Step 9: 1-(5'-Phosphoribosyl)-5-amino-4-(N-succinocarboxamide)-imidazole <=> 1-(5'-Phosphoribosyl)-5-amino-4-imidazolecarboxamide. 1-(5'-Phosphoribosyl)-5-amino-4-(N-succinocarboxamide)-imidazole <=> Fumarate + 1-(5'-Phosphoribosyl)-5-amino-4-imidazolecarboxamide (R04559, EC 4.3.2.2). Catalysed by adenylosuccinate lyase: ACP90_11255.
Step 10: 1-(5'-Phosphoribosyl)-5-amino-4-imidazolecarboxamide => 1-(5'-Phosphoribosyl)-5-formamido-4-imidazolecarboxamide. 10-Formyltetrahydrofolate + 1-(5'-Phosphoribosyl)-5-amino-4-imidazolecarboxamide <=> Tetrahydrofolate + 1-(5'-Phosphoribosyl)-5-formamido-4-imidazolecarboxamide (R04560, EC 2.1.2.3). Catalysed by phosphoribosylaminoimidazolecarboxamide formyltransferase / IMP cyclohydrolase: purH (ACP90_01330).
Step 11: 1-(5'-Phosphoribosyl)-5-formamido-4-imidazolecarboxamide <=> IMP. IMP + H2O <=> 1-(5'-Phosphoribosyl)-5-formamido-4-imidazolecarboxamide (R01127, EC 3.5.4.10). Catalysed by phosphoribosylaminoimidazolecarboxamide formyltransferase / IMP cyclohydrolase: purH.

[Adenine ribonucleotide degradation, AMP => Urate (module M00958, complete in this genome)]
Step 1: AMP => IMP. Reaction R00181.
Step 2: IMP => Inosine. IMP + H2O <=> Inosine + Orthophosphate (R01126, EC 3.1.3.5). Catalysed by 5'/3'-nucleotidase: ACP90_15125; 5'-nucleotidase / UDP-sugar diphosphatase: ACP90_20300.
Step 3: From the substrate of step 1: AMP => Adenosine. AMP + H2O <=> Adenosine + Orthophosphate (R00183, EC 3.1.3.5). Catalysed by 5'/3'-nucleotidase: ACP90_15125; 5'-nucleotidase / UDP-sugar diphosphatase: ACP90_20300.
Step 4: Adenosine => Inosine. Adenosine + H2O <=> Inosine + Ammonia (R01560, EC 3.5.4.4). Catalysed by adenosine deaminase: ACP90_24445; purine-nucleoside/S-methyl-5'-thioadenosine phosphorylase / adenosine deaminase: ACP90_07405.
Step 5: Inosine <=> Hypoxanthine. Inosine + Orthophosphate <=> Hypoxanthine + alpha-D-Ribose 1-phosphate (R01863, EC 2.4.2.1). Catalysed by purine-nucleoside phosphorylase: ACP90_24465; purine-nucleoside/S-methyl-5'-thioadenosine phosphorylase / adenosine deaminase: ACP90_07405.
Step 6: Hypoxanthine => Xanthine. Hypoxanthine + NAD+ + H2O <=> Xanthine + NADH + H+ (R01768, EC 1.17.1.4). Catalysed by xanthine dehydrogenase small subunit: ACP90_14700, ACP90_27155; xanthine dehydrogenase large subunit: ACP90_14695, ACP90_27160.
Step 7: Xanthine => Urate. Xanthine + NAD+ + H2O <=> Urate + NADH + H+ (R02103, EC 1.17.1.4). Catalysed by xanthine dehydrogenase small subunit: ACP90_14700, ACP90_27155; xanthine dehydrogenase large subunit: ACP90_14695, ACP90_27160.

[Guanine ribonucleotide biosynthesis, IMP => GDP,GTP (module M00050, complete in this genome)]
Step 1: IMP => Xanthosine 5'-phosphate. IMP + NAD+ + H2O <=> Xanthosine 5'-phosphate + NADH + H+ (R01130, EC 1.1.1.205). Catalysed by IMP dehydrogenase: ACP90_14890.
Step 2: Xanthosine 5'-phosphate => GMP. ATP + Xanthosine 5'-phosphate + Ammonia <=> AMP + Diphosphate + GMP (R01230, EC 6.3.5.2). Catalysed by GMP synthase (glutamine-hydrolysing): ACP90_01655, guaA (ACP90_14875), ACP90_23415. Alternatively: ATP + Xanthosine 5'-phosphate + L-Glutamine + H2O <=> AMP + Diphosphate + GMP + L-Glutamate (R01231, EC 6.3.5.2). Catalysed by GMP synthase (glutamine-hydrolysing): ACP90_01655, guaA, ACP90_23415.
Step 3: GMP <=> GDP. ATP + GMP <=> ADP + GDP (R00332, EC 2.7.4.8). Catalysed by guanylate kinase: ACP90_17225.
Step 4: GDP <=> GTP. ATP + GDP <=> ADP + GTP (R00330, EC 2.7.4.6). Catalysed by nucleoside-diphosphate kinase: ndk (ACP90_17140).

[Adenine ribonucleotide biosynthesis, IMP => ADP,ATP (module M00049, complete in this genome)]
Step 1: IMP => N6-(1,2-Dicarboxyethyl)-AMP. GTP + IMP + L-Aspartate <=> GDP + Orthophosphate + N6-(1,2-Dicarboxyethyl)-AMP (R01135, EC 6.3.4.4). Catalysed by adenylosuccinate synthase: ACP90_04935.
Step 2: N6-(1,2-Dicarboxyethyl)-AMP => AMP. N6-(1,2-Dicarboxyethyl)-AMP <=> Fumarate + AMP (R01083, EC 4.3.2.2). Catalysed by adenylosuccinate lyase: ACP90_11255.
Step 3: AMP <=> ADP. ATP + AMP <=> 2 ADP (R00127, EC 2.7.4.3). Catalysed by adenylate kinase: ACP90_12765.
Step 4: ADP <=> ATP. ATP + NDP <=> ADP + Nucleoside triphosphate (R00331, EC 2.7.4.6). Catalysed by nucleoside-diphosphate kinase: ndk.

[Guanine ribonucleotide degradation, GMP => Urate (module M00959, complete in this genome)]
Step 1: GMP => Guanosine. GMP + H2O <=> Guanosine + Orthophosphate (R01227, EC 3.1.3.5). Catalysed by 5'/3'-nucleotidase: ACP90_15125; 5'-nucleotidase / UDP-sugar diphosphatase: ACP90_20300.
Step 2: Guanosine <=> Guanine. Guanosine + Orthophosphate <=> Guanine + alpha-D-Ribose 1-phosphate (R02147, EC 2.4.2.1). Catalysed by purine-nucleoside phosphorylase: ACP90_24465; purine-nucleoside/S-methyl-5'-thioadenosine phosphorylase / adenosine deaminase: ACP90_07405.
Step 3: Guanine => Xanthine. Guanine + H2O <=> Xanthine + Ammonia (R01676, EC 3.5.4.3). Catalysed by guanine deaminase: ACP90_16085, ACP90_27175.
Step 4: Xanthine => Urate. Reaction R02103 (ACP90_14700, ACP90_27155, ACP90_14695, ACP90_27160), as in step 7 of module M00958.

[Deoxyribonucleotide biosynthesis, ADP/GDP/CDP/UDP => dATP/dGTP/dCTP/dUTP (module M00053, partly present)]
Step 1: ADP => dADP. dADP + Thioredoxin disulfide + H2O <=> Thioredoxin + ADP (R02017, EC 1.17.4.1). Catalysed by ribonucleoside-diphosphate reductase alpha chain: ACP90_13465.
Step 2: dADP <=> dATP. ATP + dADP <=> ADP + dATP (R01137, EC 2.7.4.6). Catalysed by nucleoside-diphosphate kinase: ndk.
Step 3: New starting compound: GDP => dGDP. dGDP + Thioredoxin disulfide + H2O <=> GDP + Thioredoxin (R02019, EC 1.17.4.1). Catalysed by ribonucleoside-diphosphate reductase alpha chain: ACP90_13465.
Step 4: dGDP <=> dGTP. ATP + dGDP <=> ADP + dGTP (R01857, EC 2.7.4.6). Catalysed by nucleoside-diphosphate kinase: ndk.
Step 5: New starting compound: CDP => dCDP. dCDP + Thioredoxin disulfide + H2O <=> Thioredoxin + CDP (R02024, EC 1.17.4.1). Catalysed by ribonucleoside-diphosphate reductase alpha chain: ACP90_13465.
Step 6: dCDP => dCTP. ATP + dCDP <=> ADP + dCTP (R02326, EC 2.7.4.6). Catalysed by nucleoside-diphosphate kinase: ndk.
Step 7: New starting compound: UDP => dUDP. dUDP + Thioredoxin disulfide + H2O <=> Thioredoxin + UDP (R02018, EC 1.17.4.1). Catalysed by ribonucleoside-diphosphate reductase alpha chain: ACP90_13465.
Step 8: dUDP => dUTP. ATP + dUDP <=> ADP + dUTP (R02331, EC 2.7.4.6). Catalysed by nucleoside-diphosphate kinase: ndk.

[Further reactions]
- 5-Hydroxyisourate => 5-Hydroxy-2-oxo-4-ureido-2,5-dihydro-1H-imidazole-5-carboxylate. 5-Hydroxyisourate + H2O <=> 5-Hydroxy-2-oxo-4-ureido-2,5-dihydro-1H-imidazole-5-carboxylate (R06601, EC 3.5.2.17). Catalysed by 5-hydroxyisourate hydrolase: ACP90_23530.
- (S)-Allantoin <=> Allantoate. (S)-Allantoin + H2O <=> Allantoate (R02425, EC 3.5.2.5). Catalysed by allantoinase: ACP90_23535.
- D-Ribose 5-phosphate => 5-Phospho-alpha-D-ribose 1-diphosphate. ATP + D-Ribose 5-phosphate <=> AMP + 5-Phospho-alpha-D-ribose 1-diphosphate (R01049, EC 2.7.6.1). Catalysed by ribose-phosphate pyrophosphokinase: ACP90_07390.
- 1-(5'-Phosphoribosyl)-5-amino-4-imidazolecarboxamide <=> 5-Amino-4-imidazolecarboxyamide. 1-(5'-Phosphoribosyl)-5-amino-4-imidazolecarboxamide + Diphosphate <=> 5-Amino-4-imidazolecarboxyamide + 5-Phospho-alpha-D-ribose 1-diphosphate (R04378, EC 2.4.2.7). Catalysed by adenine phosphoribosyltransferase: ACP90_07250.
- AMP => Adenine. AMP + H2O <=> Adenine + D-Ribose 5-phosphate (R00182, EC 3.2.2.4). Catalysed by AMP nucleosidase: ACP90_22755.
- Adenine => Hypoxanthine. Adenine + H2O <=> Hypoxanthine + Ammonia (R01244, EC 3.5.4.2). Catalysed by adenine deaminase: ACP90_09955.
- Hypoxanthine => IMP. IMP + Diphosphate <=> Hypoxanthine + 5-Phospho-alpha-D-ribose 1-diphosphate (R01132, EC 2.4.2.8). Catalysed by hypoxanthine phosphoribosyltransferase: ACP90_01185.
- Adenine <=> Deoxyadenosine. Deoxyadenosine + Orthophosphate <=> Adenine + 2-Deoxy-D-ribose 1-phosphate (R02557, EC 2.4.2.1). Catalysed by purine-nucleoside phosphorylase: ACP90_24465.
- dAMP <=> dADP. ATP + dAMP <=> ADP + dADP (R01547, EC 2.7.4.3). Catalysed by adenylate kinase: ACP90_12765.
- dAMP <=> Deoxyadenosine. dAMP + H2O <=> Deoxyadenosine + Orthophosphate (R02088, EC 3.1.3.5, 3.1.3.89). Catalysed by 5'/3'-nucleotidase: ACP90_15125; 5'-nucleotidase: ACP90_22485; 5'-nucleotidase / UDP-sugar diphosphatase: ACP90_20300.
- Deoxyadenosine => Deoxyinosine. Deoxyadenosine + H2O <=> Deoxyinosine + Ammonia (R02556, EC 3.5.4.4). Catalysed by adenosine deaminase: ACP90_24445.
- Deoxyinosine <=> Hypoxanthine. Deoxyinosine + Orthophosphate <=> Hypoxanthine + 2-Deoxy-D-ribose 1-phosphate (R02748, EC 2.4.2.1). Catalysed by purine-nucleoside phosphorylase: ACP90_24465.
- AMP <=> Adenine. AMP + Diphosphate <=> Adenine + 5-Phospho-alpha-D-ribose 1-diphosphate (R00190, EC 2.4.2.7). Catalysed by adenine phosphoribosyltransferase: ACP90_07250.
- Adenosine <=> Adenine. Adenosine + Orthophosphate <=> Adenine + alpha-D-Ribose 1-phosphate (R01561, EC 2.4.2.1). Catalysed by purine-nucleoside phosphorylase: ACP90_24465; purine-nucleoside/S-methyl-5'-thioadenosine phosphorylase / adenosine deaminase: ACP90_07405.
- Xanthine => Xanthosine 5'-phosphate. Xanthosine 5'-phosphate + Diphosphate <=> Xanthine + 5-Phospho-alpha-D-ribose 1-diphosphate (R02142, EC 2.4.2.22, 2.4.2.8). Catalysed by hypoxanthine phosphoribosyltransferase: ACP90_01185; xanthine phosphoribosyltransferase: ACP90_12135.
- Xanthosine 5'-phosphate => Xanthosine. Xanthosine 5'-phosphate + H2O <=> Xanthosine + Orthophosphate (R02719, EC 3.1.3.5). Catalysed by 5'/3'-nucleotidase: ACP90_15125; 5'-nucleotidase / UDP-sugar diphosphatase: ACP90_20300.
- Xanthosine <=> Xanthine. Xanthosine + Orthophosphate <=> Xanthine + alpha-D-Ribose 1-phosphate (R02297, EC 2.4.2.1). Catalysed by purine-nucleoside phosphorylase: ACP90_24465.
- (S)-Allantoin <=> (R)(-)-Allantoin (R03925, EC 5.1.99.3). Catalysed by allantoin racemase: ACP90_17055.
- (S)-Ureidoglycine => (S)-Ureidoglycolate. (S)-Ureidoglycine + H2O <=> (S)-Ureidoglycolate + Ammonia (R05554, EC 3.5.3.26). Catalysed by (S)-ureidoglycine aminohydrolase: ACP90_16905, ACP90_23580.
- (S)-Ureidoglycolate <=> Urea + Glyoxylate. (S)-Ureidoglycolate <=> Glyoxylate + Urea (R00776, EC 4.3.2.3). Catalysed by ureidoglycolate lyase: ACP90_23540.
- Urea => HCO3- + Ammonia. Urea + 2 H2O <=> HCO3- + 2 Ammonia (R13420, EC 3.5.1.5). Catalysed by urease subunit alpha: ureC (ACP90_01025); urease subunit beta: ureB (ACP90_01040); urease subunit gamma: ureA (ACP90_01045).
- ATP => AMP. ATP + H2O <=> AMP + Diphosphate (R00087, EC 3.6.1.9). Catalysed by nucleoside triphosphate diphosphatase: ACP90_14470.
- ATP => 3',5'-Cyclic AMP. ATP <=> 3',5'-Cyclic AMP + Diphosphate (R00089, EC 4.6.1.1). Catalysed by adenylate cyclase: ACP90_00095, ACP90_01690, ACP90_03375, ACP90_11125, ACP90_11525, ACP90_11530, ACP90_12805, ACP90_13200, ACP90_13230, ACP90_13420, ACP90_15855, ACP90_19175, ACP90_19310, ACP90_23880, ACP90_27190.
- 3',5'-Cyclic AMP => AMP. 3',5'-Cyclic AMP + H2O <=> AMP (R00191, EC 3.1.4.53). Catalysed by 3',5'-cyclic-AMP phosphodiesterase: ACP90_01800, ACP90_06090, ACP90_15620, ACP90_17085.
- Guanine => GMP. GMP + Diphosphate <=> Guanine + 5-Phospho-alpha-D-ribose 1-diphosphate (R01229, EC 2.4.2.22, 2.4.2.8). Catalysed by hypoxanthine phosphoribosyltransferase: ACP90_01185; xanthine phosphoribosyltransferase: ACP90_12135.
- dGTP => dGMP. dGTP + H2O <=> dGMP + Diphosphate (R01855, EC 3.6.1.-). Catalysed by XTP/dITP diphosphohydrolase: ACP90_00550.
- dGMP <=> Deoxyguanosine. dGMP + H2O <=> Deoxyguanosine + Orthophosphate (R01968, EC 3.1.3.5, 3.1.3.89). Catalysed by 5'/3'-nucleotidase: ACP90_15125; 5'-nucleotidase: ACP90_22485; 5'-nucleotidase / UDP-sugar diphosphatase: ACP90_20300.
- dGMP <=> dGDP. ATP + dGMP <=> ADP + dGDP (R02090, EC 2.7.4.8). Catalysed by guanylate kinase: ACP90_17225.
- N6-Succino-2-amino-2'-deoxyadenylate => dZMP. N6-Succino-2-amino-2'-deoxyadenylate <=> dZMP + Fumarate (R12851, EC 4.3.2.2). Catalysed by adenylosuccinate lyase: ACP90_11255.
- dZMP => dZDP. dZMP + ATP <=> dZDP + ADP (R12852, EC 2.7.4.8). Catalysed by guanylate kinase: ACP90_17225.
- dZDP => dZTP. dZDP + ATP <=> dZTP + ADP (R12853, EC 2.7.4.6). Catalysed by nucleoside-diphosphate kinase: ndk.
- Deoxyguanosine <=> Guanine. Deoxyguanosine + Orthophosphate <=> Guanine + 2-Deoxy-D-ribose 1-phosphate (R01969, EC 2.4.2.1). Catalysed by purine-nucleoside phosphorylase: ACP90_24465.
- dGTP => Deoxyguanosine. dGTP + H2O <=> Deoxyguanosine + Triphosphate (R01856, EC 3.1.5.1). Catalysed by dGTPase: ACP90_15195.
- GTP => GMP. GTP + H2O <=> GMP + Diphosphate (R00426, EC 3.6.1.9). Catalysed by nucleoside triphosphate diphosphatase: ACP90_14470.
- GTP => Guanosine 3'-diphosphate 5'-triphosphate. ATP + GTP <=> AMP + Guanosine 3'-diphosphate 5'-triphosphate (R00429, EC 2.7.6.5). Catalysed by GTP diphosphokinase / guanosine-3',5'-bis(diphosphate) 3'-diphosphatase: ACP90_18105.
- Guanosine 3'-diphosphate 5'-triphosphate <=> Guanosine 3',5'-bis(diphosphate). Guanosine 3'-diphosphate 5'-triphosphate + H2O <=> Guanosine 3',5'-bis(diphosphate) + Orthophosphate (R03409, EC 3.6.1.11, 3.6.1.40). Catalysed by exopolyphosphatase / guanosine-5'-triphosphate,3'-diphosphate pyrophosphatase: ACP90_14900, ACP90_16960.
- Guanosine 3',5'-bis(diphosphate) <=> GDP. Guanosine 3',5'-bis(diphosphate) + H2O <=> GDP + Diphosphate (R00336, EC 3.1.7.2). Catalysed by GTP diphosphokinase / guanosine-3',5'-bis(diphosphate) 3'-diphosphatase: ACP90_18105.
- GTP => 3',5'-Cyclic GMP. GTP <=> 3',5'-Cyclic GMP + Diphosphate (R00434, EC 4.6.1.1). Catalysed by adenylate cyclase: ACP90_00095, ACP90_01690, ACP90_03375, ACP90_11125, ACP90_11525, ACP90_11530, ACP90_12805, ACP90_13200, ACP90_13230, ACP90_13420, ACP90_15855, ACP90_19175, ACP90_19310, ACP90_23880, ACP90_27190.
- IDP <=> ITP. ATP + IDP <=> ADP + ITP (R00722, EC 2.7.4.6). Catalysed by nucleoside-diphosphate kinase: ndk.
- ITP => IMP. ITP + H2O <=> IMP + Diphosphate (R00720, EC 3.6.1.66). Catalysed by XTP/dITP diphosphohydrolase: ACP90_00550; nucleoside triphosphate diphosphatase: ACP90_14470.
- alpha-D-Ribose 1-phosphate <=> D-Ribose 5-phosphate (R01057, EC 5.4.2.2, 5.4.2.7). Catalysed by phosphopentomutase: ACP90_24450; phosphomannomutase / phosphoglucomutase: ACP90_24415.
- XTP => Xanthosine 5'-phosphate. XTP + H2O <=> Xanthosine 5'-phosphate + Diphosphate (R02720, EC 3.6.1.66). Catalysed by XTP/dITP diphosphohydrolase: ACP90_00550.
- dIDP <=> dITP. ATP + dIDP <=> ADP + dITP (R03530, EC 2.7.4.6). Catalysed by nucleoside-diphosphate kinase: ndk.
- dITP => 2'-Deoxyinosine 5'-phosphate. dITP + H2O <=> 2'-Deoxyinosine 5'-phosphate + Diphosphate (R03531, EC 3.6.1.66). Catalysed by XTP/dITP diphosphohydrolase: ACP90_00550.
- 2',3'-Cyclic AMP => 3'-AMP. 2',3'-Cyclic AMP + H2O <=> 3'-AMP (R03537, EC 3.1.4.16). Catalysed by 2',3'-cyclic-nucleotide 2'-phosphodiesterase / 3'-nucleotidase: cpdB (ACP90_10350); 2',3'-cyclic-nucleotide 2'-phosphodiesterase: ACP90_04815.
- 3'-AMP => Adenosine. 3'-AMP + H2O <=> Adenosine + Orthophosphate (R01562, EC 3.1.3.6). Catalysed by 2',3'-cyclic-nucleotide 2'-phosphodiesterase / 3'-nucleotidase: cpdB; 5'/3'-nucleotidase: ACP90_15125.
- 2',3'-Cyclic GMP => Guanosine 3'-phosphate. 2',3'-Cyclic GMP + H2O <=> Guanosine 3'-phosphate (R05135, EC 3.1.4.16). Catalysed by 2',3'-cyclic-nucleotide 2'-phosphodiesterase / 3'-nucleotidase: cpdB; 2',3'-cyclic-nucleotide 2'-phosphodiesterase: ACP90_04815.
- Guanosine 3'-phosphate => Guanosine. Guanosine 3'-phosphate + H2O <=> Guanosine + Orthophosphate (R02148, EC 3.1.3.6). Catalysed by 2',3'-cyclic-nucleotide 2'-phosphodiesterase / 3'-nucleotidase: cpdB; 5'/3'-nucleotidase: ACP90_15125.
- Sulfate => Adenylyl sulfate. ATP + Sulfate <=> Diphosphate + Adenylyl sulfate (R00529, EC 2.7.7.4). Catalysed by bifunctional enzyme CysN/CysC: ACP90_19645; sulfate adenylyltransferase subunit 2: ACP90_19650.
- Adenylyl sulfate => 3'-Phosphoadenylyl sulfate. ATP + Adenylyl sulfate <=> ADP + 3'-Phosphoadenylyl sulfate (R00509, EC 2.7.1.25). Catalysed by bifunctional enzyme CysN/CysC: ACP90_19645.

[Modules complete in this genome]
- De novo purine biosynthesis, PRPP + glutamine => IMP (M00048)
- Adenine ribonucleotide biosynthesis, IMP => ADP,ATP (M00049)
- Guanine ribonucleotide biosynthesis, IMP => GDP,GTP (M00050)
- PRPP biosynthesis, ribose-5P => PRPP (M00005)
- Guanine ribonucleotide degradation, GMP => Urate (M00959)
- Adenine ribonucleotide degradation, AMP => Urate (M00958)
